One subsystem of SRR9274652.asm1 (Gibbons-Lab/2021_microbiome_course_data), a genome-scale metabolic model of an organism or community that the file does not name: 12 reactions and 13 genes.
The model file names no subsystems; reactions are grouped by the subsystem or pathway that their identifiers have in BiGG, VMH, KEGG or MetaCyc, so a group may be only a fragment of its pathway.

1. FRD, EC 1.3.5.1
   FADH2 + Fumarate => FAD + Succinate  (cytosol)
   Genes: k141_32_73 or (k141_32_73 and k141_32_74)

2. Succinyl-CoA synthetase (ADP-forming), EC 6.2.1.5
   ATP + CoA + Succinate <=> ADP + Phosphate + Succinyl-CoA  (cytosol)
   Genes: k141_29_221 and k141_29_222

3. Fumarate reductase
   Fumarate + Menaquinol 8 => Menaquinone 8 + Succinate  (cytosol)
   Genes: k141_32_73 or (k141_32_73 and k141_32_74)

4. Fumarate reductase, EC 1.3.99.1
   2-Demethylmenaquinol 8 + Fumarate => 2-Demethylmenaquinone 8 + Succinate  (cytosol)
   Genes: k141_32_73 or (k141_32_73 and k141_32_74)

5. Malate dehydrogenase, EC 1.1.1.299, 1.1.1.37
   L-Malate + NAD+ <=> H+ + NADH + Oxaloacetate  (cytosol)
   Genes: k141_28_206

6. Citrate synthase, EC 2.3.3.1, 2.3.3.16, 2.3.3.3
   Acetyl-CoA + H2O + Oxaloacetate => Citrate + CoA + H+  (cytosol)
   Genes: k141_32_229

7. Aconitate hydratase, EC 4.2.1.3
   Citrate <=> Isocitrate  (cytosol)
   Genes: k141_28_141 or k141_32_511 or (k141_32_511 and k141_32_512)

8. Aconitase (half-reaction B, Isocitrate hydro-lyase), EC 4.2.1.3
   Cis-Aconitate + H2O <=> Isocitrate  (cytosol)
   Genes: k141_28_141 or k141_32_511

9. Isocitrate dehydrogenase (NADP), EC 1.1.1.42
   Isocitrate + NADP+ <=> 2-Oxoglutarate + CO2 + NADPH  (cytosol)
   Genes: k141_14_21 or k141_29_189

10. 2-Oxogluterate dehydrogenase, EC 1.2.1.52, 1.2.4.2, 1.8.1.4, 2.3.1.61
   2-Oxoglutarate + CoA + NAD+ => CO2 + NADH + Succinyl-CoA  (cytosol)
   Genes: k141_19_60

11. Aconitase (half-reaction A, Citrate hydro-lyase), EC 4.2.1.3
   Citrate <=> Cis-Aconitate + H2O  (cytosol)
   Genes: k141_28_141 or k141_32_511

12. Succinate dehydrogenase, EC 1.3.5.1
   FADH2 + Fumarate => FAD + Succinate  (cytosol)
   Genes: k141_14_26 or k141_32_73 or (k141_32_73 and k141_32_74)

Genes: k141_28_141, k141_32_511, k141_32_512, k141_19_60, k141_32_229, k141_32_73, k141_32_74, k141_14_21, k141_29_189, k141_28_206, k141_14_26, k141_29_221, k141_29_222

Subsystem: Citric Acid Cycle